One subsystem of Clostridium_beijerinckii_ATCC_35702_SA-1_SEED_model (marcelo-nd/bacarena_DF), a genome-scale metabolic model of Clostridium beijerinckii ATCC 35702: 9 reactions and 8 genes.
The model file names no subsystems; reactions are grouped by the subsystem or pathway that their identifiers have in BiGG, VMH, KEGG or MetaCyc, so a group may be only a fragment of its pathway.

1. Acetyl-L,L-diaminopimelate aminotransferase, EC 2.6.1.-
   2-Oxoglutarate + N-acetyl-LL-2,6-diaminopimelate <-> L-Glutamate + L-2-Acetamido-6-oxopimelate  (cytosol_0)
   Genes: fig|864803.3.peg.1872

2. Acetyl-CoA:L-2,3,4,5-tetrahydrodipicolinate N2-acetyltransferase, EC 2.3.1.89
   H2O + Acetyl-CoA + tetrahydrodipicolinate <-> CoA + L-2-Acetamido-6-oxopimelate  (cytosol_0)
   Genes: fig|864803.3.peg.1871

3. N6-Acetyl-LL-2,6-diaminoheptanedioate amidohydrolase, EC 3.5.1.47
   H2O + N-acetyl-LL-2,6-diaminopimelate <-> Acetate + LL-2,6-Diaminopimelate  (cytosol_0)
   Genes: fig|864803.3.peg.1447

4. LL-2,6-Diaminoheptanedioate 2-epimerase, EC 5.1.1.7
   LL-2,6-Diaminopimelate <-> meso-2,6-Diaminopimelate  (cytosol_0)
   Genes: fig|864803.3.peg.1667

5. UDP N acetylmuramoyl L alanyl D glutamate L meso 2 6 diaminoheptanedioate gamma ligase ADP forming, EC 6.3.2.13
   ATP + meso-2,6-Diaminopimelate + UDP-N-acetylmuramoyl-L-alanyl-D-glutamate -> ADP + Phosphate + H+ + UDP-N-acetylmuramoyl-L-alanyl-D-gamma-glutamyl-meso-2-6-diaminopimelate  (cytosol_0)
   Genes: fig|864803.3.peg.1648 or fig|864803.3.peg.1362

6. UDP N acetylmuramoyl L alanyl D glutamyl meso 2 6 diaminoheptanedioate D alanyl D alanine ligaseADP forming, EC 6.3.2.10, 6.3.2.15
   Ala-Ala + UDP-N-acetylmuramoyl-L-alanyl-D-gamma-glutamyl-meso-2-6-diaminopimelate + ATP -> ADP + UDP-N-acetylmuramoyl-L-alanyl-D-glutamyl-6-carboxy-L-lysyl-D-alanyl- D-alanine + Phosphate + H+  (cytosol_0)
   Genes: unknown gene

7. meso 2 6 diaminoheptanedioate carboxy lyase L lysine forming, EC 4.1.1.20
   H+ + meso-2,6-Diaminopimelate <-> CO2 + L-Lysine  (cytosol_0)
   Genes: fig|864803.3.peg.5029

8. rxn03012, EC 3.5.99.-
   L-2-Amino-6-oxopimelate -> H2O + H+ + tetrahydrodipicolinate  (cytosol_0)
   Genes: unknown gene

9. acetyl CoA 2 oxoglutarate C acetyltransferase thioester hydrolysing carboxymethyl forming, EC 2.3.3.14, 4.1.3.21
   H2O + Acetyl-CoA + 2-Oxoglutarate -> CoA + H+ + Homocitrate  (cytosol_0)
   Genes: fig|864803.3.peg.2100

Subsystem: Lysine biosynthesis